Lactobacillus_coryniformis_subsp_coryniformis_CECT_5711 (opencobra/cobratoolbox): Citric acid cycle
Organism: Loigolactobacillus coryniformis
13 reactions and 10 genes.

1. aconitase, EC 4.2.1.3
   Citrate <=> Isocitrate  (cytosol)
   Genes: unknown genes and g.25201.CDS.1563 and unknown gene

2. aconitase (half-reaction B, Isocitrate hydro-lyase), EC 4.2.1.3
   H2O + cis-Aconitate <=> Isocitrate  (cytosol)
   Genes: unknown gene and g.25201.CDS.1563

3. aconitase (half-reaction A, Citrate hydro-lyase), EC 4.2.1.3
   Citrate <=> H2O + cis-Aconitate  (cytosol)
   Genes: unknown gene and g.25201.CDS.1563

4. Oxaloacetate synthase, reversible
   H+ + CoA + Citrate <=> H2O + Acetyl-CoA + Oxaloacetate  (cytosol)
   Genes: g.25201.CDS.1814 or g.25201.CDS.426

5. ITP oxaloacetate carboxy lyase adding ITP phosphoenolpyruvate forming, irreversible
   Oxaloacetate + ITP(3-) => CO2 + Phosphoenolpyruvate + IDP(3-)  (cytosol)
   Genes: g.25201.CDS.926

6. phosphoenolpyruvate carboxykinase
   ATP + Oxaloacetate <=> CO2 + Phosphoenolpyruvate + ADP  (cytosol)
   Genes: g.25201.CDS.532

7. fumarate reductase
   Fumarate + Menaquinol 8 => Menaquinone 8 + Succinate  (cytosol)
   Genes: unknown genes and (g.25201.CDS.2352 or g.25201.CDS.59) and unknown genes

8. succinate dehydrogenase, EC 1.3.5.1
   FAD + Succinate <=> Fumarate + FADH2  (cytosol)
   Genes: g.25201.CDS.2352 or g.25201.CDS.59

9. fumarate reductase, EC 1.3.99.1
   Fumarate + 2-Demethylmenaquinol 8 => 2-Demethylmenaquinone 8 + Succinate  (cytosol)
   Genes: unknown genes and (g.25201.CDS.2352 or g.25201.CDS.59) and unknown genes

10. succinate dehydrogenase (irreversible)
   Ubiquinone-8 + Succinate => Fumarate + Ubiquinol-8  (cytosol)
   Genes: unknown genes and (g.25201.CDS.59 or g.25201.CDS.2352)

11. fumarate reductase
   Fumarate + Ubiquinol-8 => Ubiquinone-8 + Succinate  (cytosol)

12. fumarase, EC 4.2.1.2
   H2O + Fumarate <=> (S)-malate(2-)  (cytosol)
   Genes: g.25201.CDS.349

13. malic enzyme (NAD), EC 1.1.1.38, 1.1.1.39
   NAD+ + (S)-malate(2-) => NADH + CO2 + pyruvate  (cytosol)
   Genes: g.25201.CDS.2402 or g.25201.CDS.1457